One subsystem of Path2Models BMID000000142753, a genome-scale metabolic model of Bdellovibrio exovorus JSS: 2 reactions and 3 genes.
The model assigns no subsystems; reactions are grouped by the KEGG pathway of their KEGG reaction, so a group may be only a fragment of its pathway. Arrows are two-way because the pipeline did not curate directions.

1. L-Alanine:NAD+ oxidoreductase (deaminating), EC 1.4.1.1
   H2O + L-alanine zwitterion + NAD(+) <-> H(+) + NADH(2-) + NH4(+) + pyruvate  (intracellular)
   Genes: A11Q_970
   KEGG R00396

2. L-glutamate:NAD+ oxidoreductase (deaminating), EC 1.4.1.2, 1.4.1.3, 1.4.1.4
   H2O + NAD(+) + L-glutamate <-> H(+) + NADH(2-) + NH4(+) + 2-oxoglutarate  (intracellular)
   Genes: A11Q_675 or A11Q_2074
   KEGG R00243

Subsystem: Taurine and hypotaurine metabolism